Arginine and proline metabolism in Escherichia coli DEC8A
Subsystem of AGORA2 Escherichia coli DEC8A, a genome-scale metabolic model of Escherichia coli DEC8A, version 2.01. It holds 42 reactions and 71 genes.

- 1-Pyrroline-4-hydroxy-2-carboxylate + H2O + H+ ⇌ 2,5-Dioxopentanoate + Ammonium in the cytosol. 1-Pyrroline-4-hydroxy-2-carboxylate aminohydrolase (decyclizing) (EC 3.5.4.22), encoded by ECDEC8A_RS23090.
- 5-Deoxyadenosine + H2O → 5-deoxyribose + Adenine in the cytosol. 5-deoxyadenosine nuclosidase, no gene assigned.
- trans-Aconitate + S-Adenosyl-L-methionine → E-3-carboxy-2-pentenedioate 6-methyl ester + S-Adenosyl-L-homocysteine in the cytosol. Trans-aconitate methyltransferase (EC 2.1.1.144), encoded by WP_001286552.1 or ECDEC8A_RS17480.
- S-Adenosyl-L-methionine + [Myeline basic protein] L-arginine ⇌ S-Adenosyl-L-homocysteine + H+ + [Myeline basic protein] N(omega)-methyl-L-arginine in the cytosol. S-Adenosyl-L-methionine:[myelin-basic-protein]-arginine N-omega methyltransferase, encoded by WP_000096053.1.
- N(2)-acetyl-L-ornithine + 2-Oxoglutarate ⇌ 2-acetamido-5-oxopentanoate + L-glutamate in the cytosol. acetylornithine transaminase (EC 2.6.1.11), encoded by 868170.3.4652_7.peg.
- ATP + L-glutamate → ADP + L-Glutamate 5-phosphate in the cytosol. glutamate 5-kinase (EC 2.7.2.11), encoded by 868170.3.350.peg.
- L-Glutamate 5-phosphate + H+ + NADPH ⇌ L-Glutamate 5-semialdehyde + NADP+ + phosphate in the cytosol. Glutamate-5-semialdehyde dehydrogenase, reversible (EC 1.2.1.41), encoded by 868170.3.351.peg.
- N(2)-acetyl-L-ornithine + L-glutamate ⇌ N-acetyl-L-glutamate(2-) + Ornithine in the cytosol. ornithine transacetylase (EC 2.3.1.35), encoded by 868170.3.4651.peg.
- N-acetyl-L-glutamate(2-) + ATP → N-acetyl-L-gamma-glutamyl phosphate(3-) + ADP in the cytosol. acetylglutamate kinase (EC 2.7.2.8), encoded by (ECDEC8A_RS05070 or WP_001309895.1) or (WP_001309895.1 or ECDEC8A_RS05070).
- 4-Aminobutanoate + L-arginine ⇌ 4-Guanidinobutanoate + Ornithine in the cytosol. L-Arginine:glycine amidinotransferase, encoded by ECDEC8A_RS21150 or ECDEC8A_RS05130 or ECDEC8A_RS25470.
- 4-Guanidinobutanoate + H2O ⇌ 4-Aminobutanoate + Urea in the cytosol. 4-Guanidinobutanoate amidinohydrolase, encoded by ECDEC8A_RS23435 or WP_001299008.1.
- H2O + 2 H+ + Urea → CO2 + 2 Ammonium in the cytosol. urease (EC 3.5.1.5), encoded by (ECDEC8A_RS20110 and ECDEC8A_RS20105 and ECDEC8A_RS20115) or ((ECDEC8A_RS20100 or WP_000966485.1) and ECDEC8A_RS20120 and (ECDEC8A_RS20095 or WP_001142973.1) and (ECDEC8A_RS20090 or WP_001021388.1)).
- S-Adenosyl-L-methionine + H+ → S-Adenosylmethioninamine + CO2 in the cytosol. Adenosylmethionine Decarboxylase (EC 4.1.1.50), encoded by ECDEC8A_RS24940.
- Allophanate + H2O + 3 H+ → 2 CO2 + 2 Ammonium in the cytosol. allophanate hydrolase (EC 3.5.1.54), encoded by ECDEC8A_RS21720 and ECDEC8A_RS21715.
- 4-Guanidinobutanamide + H2O → 4-Guanidinobutanoate + Ammonium in the cytosol. amidase (EC 3.5.1.4), encoded by ECDEC8A_RS24330.
- H2O + 2-Phenylacetamide → Ammonium + phenylacetate in the cytosol. amidase (EC 3.5.1.4), encoded by ECDEC8A_RS24330.
- Acetamide + H2O → Acetate + Ammonium in the cytosol. amidase (EC 3.5.1.4), encoded by ECDEC8A_RS24330.
- Acrylamide + H2O → acrylate + Ammonium in the cytosol. amidase (EC 3.5.1.4), encoded by ECDEC8A_RS24330.
- L-arginine + H+ → agmatinium(2+) + CO2 in the cytosol. arginine decarboxylase (EC 4.1.1.19), encoded by ECDEC8A_RS04225 or ECDEC8A_RS10310 or (WP_001344776.1 or WP_000978647.1).
- agmatinium(2+) + H2O → Putrescine + Urea in the cytosol. agmatinase (EC 3.5.3.11), encoded by ECDEC8A_RS10320 or WP_000105566.1.
- Putrescine + Spermidine ⇌ trimethylenediaminium + Homospermidine in the cytosol. Spermidine:putrescine 4-aminobutyltransferase, encoded by WP_001345133.1 or ECDEC8A_RS05170.
- 2 Putrescine ⇌ Homospermidine + Ammonium in the cytosol. Putrescine:putrescine 4-aminobutyltransferase (ammonia-forming), encoded by ECDEC8A_RS05170 or WP_001345133.1.
- L-arginine ⇌ D-arginine in the cytosol. Arginine racemase, encoded by ECDEC8A_RS05670 or ECDEC8A_RS13185.
- L-arginine + Succinyl-CoA → CoA + H+ + N2-Succinyl-L-arginine in the cytosol. Arginine succinyltransferase (EC 2.3.1.109), encoded by ECDEC8A_RS16260 or WP_000989414.1.
- 2 H2O + 2 H+ + N2-Succinyl-L-arginine → CO2 + 2 Ammonium + N2-Succinyl-L-ornithine in the cytosol. Succinylarginine dihydrolase (EC 2.6.1.69), encoded by ECDEC8A_RS16270 or WP_000995004.1.
- 2-Oxoglutarate + N2-Succinyl-L-ornithine → L-glutamate + N2-Succinyl-L-glutamate 5-semialdehyde in the cytosol. Succinylornithine transaminase (EC 2.6.1.81), encoded by ECDEC8A_RS16255.
- H2O + NAD+ + N2-Succinyl-L-glutamate 5-semialdehyde → 2 H+ + NADH + N2-Succinyl-L-glutamate in the cytosol. Succinylglutamic semialdehyde dehydrogenase (EC 1.2.1.71), encoded by ECDEC8A_RS16265.
- H2O + N2-Succinyl-L-glutamate → L-glutamate + Succinate in the cytosol. Succinylglutamate desuccinylase (EC 3.5.1.96), encoded by (ECDEC8A_RS16275 or WP_000368506.1) or (WP_000368506.1 or ECDEC8A_RS16275).
- ATP + CO2 + Ammonium → ADP + Carbamoyl phosphate + 2 H+ in the cytosol. Carbamate kinase, encoded by WP_000855355.1 or WP_000661651.1 or ECDEC8A_RS23520 or ECDEC8A_RS22570.
- N(2)-acetyl-L-ornithine + Carbamoyl phosphate → N-Acetyl-L-citrulline + phosphate in the cytosol. N-acetylornithine carbamoyltransferase (EC 2.1.3.9), encoded by ECDEC8A_RS10370 or WP_000098614.1 or WP_000087299.1 or ECDEC8A_RS12705.
- creatinine + H2O + H+ ⇌ N-Methylhydantoin + Ammonium in the cytosol. Creatinine iminohydrolase, encoded by WP_001176295.1 or ECDEC8A_RS18655.
- 2-Oxoglutarate + erythro-4-hydroxy-L-glutamate(1-) → 4-hydroxy-2-oxoglutarate(2-) + L-glutamate in the cytosol. L-Erythro-4-Hydroxyglutamate:2-Oxoglutarate Aminotransferase (EC 2.6.1.1), encoded by ECDEC8A_RS20650 or WP_000462687.1.
- 4-hydroxy-2-oxoglutarate(2-) ⇌ glyoxylate + Pyruvate in the cytosol. 2-dehydro-3-deoxy-phosphogluconate aldolase (EC 4.1.2.14), encoded by (ECDEC8A_RS15780 and (ECDEC8A_RS15780 or ECDEC8A_RS10360)) or (ECDEC8A_RS10360 or ECDEC8A_RS15780).
- gamma-glutamyl-gamma-butyraldehyde + H2O + NADP+ ⇌ gamma-glutamyl-gamma aminobutyric acid + 2 H+ + NADPH in the cytosol. gamma-glutamyl-gamma aminobutyric acid dehydrogenase (EC 1.2.1.-), encoded by ECDEC8A_RS18550 or (WP_000799952.1 or WP_001289165.1 or ECDEC8A_RS07860).
- gamma-glutamyl-gamma-butyraldehyde + H2O + NAD+ ⇌ gamma-glutamyl-gamma aminobutyric acid + 2 H+ + NADH in the cytosol. Gamma-glutamyl-gamma aminobutyric acid dehydrogenase, NAD (EC 1.2.1.-), encoded by ECDEC8A_RS18550 or (ECDEC8A_RS07860 or WP_000799952.1 or WP_001289165.1).
- 5-Methylthioadenosine + H2O → 5-Methylthio-D-ribose + Adenine in the cytosol. methylthioadenosine nucleosidase (EC 3.2.2.16), encoded by ECDEC8A_RS24755 and ECDEC8A_RS24755.
- NADP+ + L-proline ⇌ 1-Pyrroline-5-carboxylate + 2 H+ + NADPH in the cytosol. L-ProlineNADP+ 5-oxidoreductase (EC 1.5.1.2), encoded by ECDEC8A_RS23215 or WP_001295331.1.
- NAD+ + L-proline → 1-Pyrroline-5-carboxylate + 2 H+ + NADH in the cytosol. L-ProlineNAD+ 5-Oxidoreductase (EC 1.5.1.2, 1.5.99.8), encoded by WP_001295331.1 or ECDEC8A_RS23215.
- Glutathionylspermidine + H2O → Reduced glutathione + Spermidine in the cytosol. Glutathionylspermidine amidase (EC 3.5.1.78), encoded by ECDEC8A_RS09930.
- ATP + Reduced glutathione + Spermidine → ADP + Glutathionylspermidine + H+ + phosphate in the cytosol. Glutathionylspermidine synthetase (EC 6.3.1.8), encoded by ECDEC8A_RS09930.
- Acetyl-CoA + Spermidine → N(1)-acetylspermidinium(2+) + CoA + H+ in the cytosol. Spermidine acetyltransferase (EC 2.3.1.57), encoded by WP_001138581.1 or ECDEC8A_RS17230.
- Acetyl-CoA + Spermidine → CoA + H+ + N(8)-acetylspermidinium(2+) in the cytosol. Spermidine acetyltransferase (N8) (EC 2.3.1.57, 2.6.1.29), encoded by ECDEC8A_RS17230 or WP_001138581.1.

Genes: ECDEC8A_RS23090, ECDEC8A_RS23435, WP_001299008.1, ECDEC8A_RS05070, WP_001309895.1, ECDEC8A_RS10370, WP_000098614.1, WP_000087299.1, ECDEC8A_RS12705, WP_001286552.1, ECDEC8A_RS17480, 868170.3.4652_7.peg, ECDEC8A_RS24940, ECDEC8A_RS10320, WP_000105566.1, ECDEC8A_RS21720, ECDEC8A_RS21715, ECDEC8A_RS24330, ECDEC8A_RS21150, ECDEC8A_RS05130, ECDEC8A_RS25470, ECDEC8A_RS04225, ECDEC8A_RS10310, WP_001344776.1, WP_000978647.1, ECDEC8A_RS05670, ECDEC8A_RS13185, ECDEC8A_RS16260, WP_000989414.1, WP_000855355.1, WP_000661651.1, ECDEC8A_RS23520, ECDEC8A_RS22570, WP_001176295.1, ECDEC8A_RS18655, ECDEC8A_RS15780, ECDEC8A_RS10360, ECDEC8A_RS20650, WP_000462687.1, 868170.3.351.peg, ECDEC8A_RS18550, WP_000799952.1, WP_001289165.1, ECDEC8A_RS07860, 868170.3.350.peg, ECDEC8A_RS09930, WP_000096053.1, ECDEC8A_RS24755, 868170.3.4651.peg, ECDEC8A_RS23215, WP_001295331.1, WP_001345133.1, ECDEC8A_RS05170, ECDEC8A_RS16270, WP_000995004.1, ECDEC8A_RS16275, WP_000368506.1, ECDEC8A_RS16265, ECDEC8A_RS16255, WP_001138581.1, ECDEC8A_RS17230, ECDEC8A_RS20110, ECDEC8A_RS20105, ECDEC8A_RS20115, ECDEC8A_RS20100, WP_000966485.1, ECDEC8A_RS20120, ECDEC8A_RS20095, WP_001142973.1, ECDEC8A_RS20090, WP_001021388.1